One subsystem of SRR9274903.asm1 (Gibbons-Lab/2021_microbiome_course_data), a genome-scale metabolic model of an organism or community that the file does not name: 29 reactions and 48 genes.
The model file names no subsystems; reactions are grouped by the subsystem or pathway that their identifiers have in BiGG, VMH, KEGG or MetaCyc, so a group may be only a fragment of its pathway.

1. Alcohol dehydrogenase (ethanol, NADP), EC 1.1.1.1, 1.1.1.184, 1.1.1.2, 1.1.1.21, 1.1.1.71
   Ethanol + NADP+ <-> Acetaldehyde + H+ + NADPH  (cytosol)
   Genes: k141_462_26 or k141_953_53

2. Enolase, EC 4.2.1.11
   D-Glycerate 2-phosphate <-> H2O + Phosphoenolpyruvate  (cytosol)
   Genes: k141_331_70 or k141_540_41

3. Pyruvate kinase, EC 2.7.1.40
   ADP + H+ + Phosphoenolpyruvate -> ATP + Pyruvate  (cytosol)
   Genes: k141_243_15 or k141_256_43

4. L-lactate dehydrogenase, EC 1.1.1.27
   L-Lactate + NAD+ <-> H+ + NADH + Pyruvate  (cytosol)
   Genes: k141_1074_42

5. Pyruvate dehydrogenase, EC 1.2.1.51, 1.2.4.1, 1.8.1.4, 2.3.1.12
   CoA + NAD+ + Pyruvate -> Acetyl-CoA + CO2 + NADH  (cytosol)
   Genes: k141_1102_30 or k141_819_65 or k141_944_31

6. Pyruvate-ferredoxin oxidoreductase, EC 1.2.7.1, 1.2.7.11
   CoA + 2 Oxidized ferredoxin + Pyruvate -> Acetyl-CoA + CO2 + 2 Reduced ferredoxin + H+  (cytosol)
   Genes: k141_765_10 or (k141_331_164 and k141_331_165 and k141_331_167 and k141_765_10)

7. Glucose-1-phosphatase, EC 3.1.3.10
   D-Glucose 1-phosphate + H2O -> D-Glucose + Phosphate  (cytosol)
   Genes: k141_408_17 or k141_939_121

8. Aldose 1-epimerase (glucose)
   D-Glucose (glc__bD_c) <-> D-Glucose (glc__D_c)  (cytosol)
   Genes: k141_331_181

9. GalMr_2
   Alpha D-glucose <-> D-Glucose  (cytosol)
   Genes: k141_801_131

10. Hexokinase (D-glucose:ATP), EC 2.7.1.1, 2.7.1.2
   ATP + D-Glucose -> ADP + D-Glucose 6-phosphate + H+  (cytosol)
   Genes: k141_256_95 or k141_802_93 or k141_819_44

11. Glucose-6-phosphate isomerase, EC 5.3.1.9
   D-Glucose 6-phosphate <-> D-Fructose 6-phosphate  (cytosol)
   Genes: k141_389_50

12. Fructose 6-phosphate aldolase, EC 4.1.2
   D-Fructose 6-phosphate <-> Dihydroxyacetone + Glyceraldehyde 3-phosphate  (cytosol)
   Genes: k141_379_84

13. Fructose-bisphosphate aldolase, EC 4.1.2.13
   D-Fructose 1,6-bisphosphate <-> Dihydroxyacetone phosphate + Glyceraldehyde 3-phosphate  (cytosol)
   Genes: k141_331_83 or k141_802_26

14. Triose-phosphate isomerase, EC 5.3.1.1
   Dihydroxyacetone phosphate <-> Glyceraldehyde 3-phosphate  (cytosol)
   Genes: k141_1074_12 or k141_688_7

15. Glyceraldehyde-3-phosphate dehydrogenase, EC 1.2.1.12, 1.2.1.59
   Glyceraldehyde 3-phosphate + NAD+ + Phosphate <-> 3-Phospho-D-glyceroyl phosphate + H+ + NADH  (cytosol)
   Genes: k141_939_219

16. Phosphoglycerate kinase, EC 2.7.2.3
   3-Phospho-D-glycerate + ATP <-> 3-Phospho-D-glyceroyl phosphate + ADP  (cytosol)
   Genes: k141_688_7

17. Glucose 6 phosphate isomerase, EC 5.3.1.9
   Beta D glucose 6 phosphate <-> D-Fructose 6-phosphate  (cytosol)
   Genes: k141_389_50

18. Phosphofructokinase, EC 2.7.1.11
   ATP + D-Fructose 6-phosphate -> ADP + D-Fructose 1,6-bisphosphate + H+  (cytosol)
   Genes: k141_243_13 or k141_331_150 or k141_389_20 or k141_802_31

19. Fructose-bisphosphatase, EC 3.1.3.11
   D-Fructose 1,6-bisphosphate + H2O -> D-Fructose 6-phosphate + Phosphate  (cytosol)
   Genes: k141_587_42 or k141_786_15 or k141_939_121

20. Glucose-6-phosphateisomerase,glycosome
   Alpha-D-glucose 6 phosphate <-> D-Fructose 6-phosphate  (cytosol)
   Genes: k141_389_50

21. Glucose-1-phosphatase, EC 3.1.3.10
   D-Glucose 1-phosphate + H2O -> D-Glucose + Phosphate  (periplasm)
   Genes: k141_882_77

22. Glycine-cleavage complex, EC 1.8.1.4
   Dihydrolipolprotein H2S2X + NAD+ -> H+ + Lipoylprotein S2X + NADH  (cytosol)
   Genes: k141_1102_30 or k141_944_31 or (k141_1003_14 and k141_408_6 and k141_944_31)

23. Glucose-1-phosphate adenylyltransferase, EC 2.7.7.27
   ATP + D-Glucose 1-phosphate + H+ -> ADPglucose + Diphosphate  (cytosol)
   Genes: k141_1019_32

24. Glucokinase/hexokinase (glc-A)
   ATP + Alpha D-glucose -> ADP + Alpha-D-glucose 6 phosphate + H+  (cytosol)
   Genes: k141_256_95 or k141_819_44

25. Phosphoglucomutase, EC 5.4.2.2, 5.4.2.5
   D-Glucose 1-phosphate <-> Alpha-D-glucose 6 phosphate  (cytosol)
   Genes: k141_525_4

26. Phosphoenolpyruvate carboxykinase (GTP), EC 4.1.1.32
   GTP + Oxaloacetate -> CO2 + GDP + Phosphoenolpyruvate  (cytosol)
   Genes: k141_256_28

27. Phosphoglycerate mutase, EC 5.4.2.1, 5.4.2.11, 5.4.2.12
   D-Glycerate 2-phosphate <-> 3-Phospho-D-glycerate  (cytosol)
   Genes: k141_393_27 or k141_503_20 or k141_623_8 or k141_802_28

28. 1,4-alpha-glucan branching enzyme (glycogen -> bglycogen), EC 2.4.1.18
   Glycogen C6H10O5 -> Branching glycogen  (cytosol)
   Genes: k141_379_86 or k141_462_65 or k141_819_30

29. Glycogen debranching enzyme (bglycogen -> glycogen), EC 2.4.1.18
   Branching glycogen -> Glycogen C6H10O5  (cytosol)
   Genes: k141_379_86 or k141_688_16

Genes: k141_462_26, k141_953_53, k141_331_70, k141_540_41, k141_379_84, k141_331_83, k141_802_26, k141_587_42, k141_786_15, k141_939_121, k141_408_17, k141_882_77, k141_389_50, k141_331_181, k141_939_219, k141_1102_30, k141_944_31, k141_1003_14, k141_408_6, k141_379_86, k141_462_65, k141_819_30, k141_688_16, k141_1019_32, k141_256_95, k141_819_44, k141_801_131, k141_802_93, k141_1074_42, k141_819_65, k141_256_28, k141_243_13, k141_331_150, k141_389_20, k141_802_31, k141_525_4, k141_688_7, k141_393_27, k141_503_20, k141_623_8, k141_802_28, k141_765_10, k141_331_164, k141_331_165, k141_331_167, k141_243_15, k141_256_43, k141_1074_12

Subsystem: Glycolysis / Gluconeogenesis